One subsystem of 1033741.6 (emmamglass/ProbioticsAndWomensHealth), a genome-scale metabolic model of Microvirga massiliensis: 27 reactions and 81 genes.
The model file names no subsystems; reactions are grouped by the subsystem or pathway that their identifiers have in BiGG, VMH, KEGG or MetaCyc, so a group may be only a fragment of its pathway.
The model names genes by KEGG entries, such as psin:CAK95_20915. These are probably homologs, not this organism's own genes.

reaction | equation | compartment | EC | gene rule | PMID
Oxalate Decarboxylase | Oxalate + H+ -> CO2 + Formate | cytosol | 4.1.1.2 | psin:CAK95_20915 or rpt:Rpal_1526 or puv:PUV_11220 | -
Nad+ Oxidoreductase | Formate + NAD -> NADH + CO2 | cytosol | 1.17.1.9, 1.2.1.2 | mno:Mnod_5280 or bxe:Bxe_C0084 or azm:DM194_17215 or met:M446_5827 or met:M446_3087 or mea:Mex_1p0303 or maqu:Maq22A_c07830 or mad:HP15_4172 or ali:AZOLI_p10714 or mmes:MMSR116_02475 or pdx:Psed_3041 or afw:Anae109_3042 | -
Formyltetrahydrofolate Hydrolase | H2O + 10-Formyltetrahydrofolate <-> Formate + H+ + Tetrahydrofolate | cytosol | 3.5.1.10 | stri:C7M71_012470 or chel:AL346_20295 | -
N,N-Dimethylformamide amidohydrolase | DMF + H2O <-> (CH3)2NH + Formate | cytosol | 3.5.1.56 | gmr:GmarT_33070 | -
Aminomethyltransferase | NAD + Glycine + Tetrahydrofolate <-> NADH + CO2 + NH3 + 5-10-Methylenetetrahydrofolate | cytosol | 1.4.4.2, 1.8.1.4, 2.1.2.10 | moc:BB934_05960 or mico:GDR74_06015 or gbc:GbCGDNIH3_1824 or moc:BB934_33620 or paru:CYR75_13580 or mtun:MTUNDRAET4_3217 or dsl:Dacsa_3563 or miv:C4E04_14645 or nja:NSJP_2075 or mico:GDR74_15405 or mico:GDR74_02555 or bbar:RHAL1_00181 or miv:C4E04_10005 or mio:AOA12_11250 or moc:BB934_05975 | -
(3R)-3-Hydroxybutanoyl-CoA hydro-lyase | (R)-3-Hydroxybutanoyl-CoA <-> H2O + Crotonyl-CoA | cytosol | 4.2.1.55 | met:M446_5194 or vcp:H9L18_06295 | -
Ethylmalonyl-Coa:Nadp+ Oxidoreductase (Decarboxylating) | NADP + Ethylmalonyl-CoA <-> NADPH + CO2 + Crotonyl-CoA | cytosol | 1.3.1.85 | app:CAP2UW1_2501 or mno:Mnod_0039 | -
CAT | 2 H2O2 -> 2 H2O + O2 | cytosol | 1.11.1.21, 1.11.1.6 | moc:BB934_31405 or mico:GDR74_13825 or hda:BB347_06100 or moc:BB934_15225 | -
Hydroxypyruvate Aldose-Ketose-Isomerase | Hydroxypyruvate <-> Tartronate semialdehyde | cytosol | 5.3.1.22 | phz:CHX26_06170 or hel:HELO_1602 or slim:SCL_0427 | -
(R)-Glycerate:NADP+ oxidoreductase | NADP + Glycerate <-> NADPH + H+ + Tartronate semialdehyde | cytosol | 1.1.1.60 | abs:AZOBR_110006 or dein:DAAJ005_17800 | -
2-Hydroxy-3-Oxopropionate Reductase | NAD + Glycerate <-> NADH + H+ + Tartronate semialdehyde | cytosol | 1.1.1.60 | abs:AZOBR_110006 or dein:DAAJ005_17800 | -
Glyoxylate Carboxy-Lyase (Dimerizing; Tartronate-Semialdehyde-Forming) | 2 Glyoxalate + H+ <-> Tartronate semialdehyde + CO2 | cytosol | 4.1.1.47 | para:BTO02_12835 | -
(2S)-ethylmalonyl-CoA epimerase | Ethylmalonyl-CoA <-> (2R)-ethylmalonyl-CoA | cytosol | 5.1.99.1 | mico:GDR74_09275 or afo:Afer_0104 or gac:GACE_0751 | -
(2R)-ethylmalonyl-CoA CoA-carbonylmutase | (2R)-ethylmalonyl-CoA <-> (2S)-Methylsuccinyl-CoA | cytosol | 5.4.99.63 | mee:DA075_05080 | -
tartrate dehydrogenase | Tartrate + NAD <-> Oxaloglycolate + NADH + H+ | cytosol | 1.1.1.93 | mop:Mesop_2923 or mee:DA075_23700 or bof:FQV39_23305 | -
meso-Tartaric acid:NAD+ oxidoreductase | meso-Tartrate + NAD <-> NADH + H+ + Oxaloglycolate | cytosol | 1.1.1.93 | mop:Mesop_2923 or mee:DA075_23700 or bof:FQV39_23305 | -
(3S)-3-Carboxy-3-Hydroxypropanoyl-Coa Glyoxylate-Lyase (Acetyl-Coa-Forming) | Malyl-CoA <-> Acetyl-CoA + Glyoxalate | cytosol | 4.1.3.24 | mpo:Mpop_4390 | -
Glyoxylate Reductase (Nadp+) | NADP + Glycolate <-> NADPH + Glyoxalate + H+ | cytosol | 1.1.1.26, 1.1.1.79 | bof:FQV39_23320 or miv:C4E04_15510 or siw:GH266_17055 | -
L-Erythro-3-Methylmalyl-Coa Glyoxylate-Lyase (Propanoyl-Coa-Forming) | Glyoxalate + Propionyl-CoA <-> L-erythro-3-Methylmalyl-CoA | cytosol | 4.1.3.24 | mpo:Mpop_4390 | -
rxn03440 | L-erythro-3-Methylmalyl-CoA <-> Mesaconyl-CoA + H2O | cytosol | 4.2.1.148 | mno:Mnod_3627 | -
2-Keto-4-Hydroxyglutaric Aldolase | 4-Hydroxy-2-oxoglutarate <-> Pyruvate + Glyoxalate | cytosol | 4.1.3.16, 4.1.3.42 | tos:Theos_1413 or miv:C4E04_17740 | -
Glycolate dehydrogenase (NAD) | NAD + Glycolate <-> NADH + Glyoxalate + H+ | cytosol | 1.1.1.26, 1.1.1.29, 1.1.99.14 | moc:BB934_12450 or moc:BB934_30565 or ster:AOA14_11065 | -
D-Ribulose 1,5-bisphosphate carboxy-lyase (dimerizing) | D-Ribulose 1,5-bisphosphate + O2 -> 2 H+ + 3-Phosphoglycerate + 2-Phosphoglycolate | cytosol | 4.1.1.-, 4.1.1.39 | sphc:CVN68_12545 or bbt:BBta_0451 or brk:CWS35_19480 | -
Phosphoglycolate Phosphatase, Glyoxysomal | 2-Phosphoglycolate + H2O -> Glycolate + Phosphate | cytosol | 3.1.3.18 | mee:DA075_21650 or erz:ER308_00210 or metg:HT051_10815 or pstg:E8M01_31935 or tth:TT_C1471 or mico:GDR74_11410 | -
(S)-2-Hydroxy-Acid Oxidase | O2 + Glycolate -> Glyoxalate + H2O2 | cytosol | 1.1.3.15 | dgg:DGI_1421 or miv:C4E04_16140 or mico:GDR74_05325 or tam:Theam_1405 or asul:DFR86_04165 or moc:BB934_06925 | -
Oxalyl-Coa Carboxy-Lyase (Formyl-Coa-Forming) | Oxalyl-CoA + H+ -> Formyl-CoA + CO2 | cytosol | 4.1.1.8 | mno:Mnod_4838 | -
(R)-3-Hydroxybutanoyl-CoA:NADP+ oxidoreductase | (R)-3-Hydroxybutanoyl-CoA + NADP <-> NADPH + H+ + Acetoacetyl-CoA | cytosol | 1.1.1.36 | moc:BB934_14875 | -

Genes: mno:Mnod_5280, bxe:Bxe_C0084, azm:DM194_17215, met:M446_5827, met:M446_3087, mea:Mex_1p0303, maqu:Maq22A_c07830, mad:HP15_4172, ali:AZOLI_p10714, mmes:MMSR116_02475, pdx:Psed_3041, afw:Anae109_3042, psin:CAK95_20915, rpt:Rpal_1526, puv:PUV_11220, mee:DA075_21650, erz:ER308_00210, metg:HT051_10815, pstg:E8M01_31935, tth:TT_C1471, mico:GDR74_11410, met:M446_5194, vcp:H9L18_06295, moc:BB934_31405, mico:GDR74_13825, hda:BB347_06100, moc:BB934_15225, dgg:DGI_1421, miv:C4E04_16140, mico:GDR74_05325, tam:Theam_1405, asul:DFR86_04165, moc:BB934_06925, phz:CHX26_06170, hel:HELO_1602, slim:SCL_0427, moc:BB934_05960, mico:GDR74_06015, gbc:GbCGDNIH3_1824, moc:BB934_33620, paru:CYR75_13580, mtun:MTUNDRAET4_3217, dsl:Dacsa_3563, miv:C4E04_14645, nja:NSJP_2075, mico:GDR74_15405, mico:GDR74_02555, bbar:RHAL1_00181, miv:C4E04_10005, mio:AOA12_11250, moc:BB934_05975, mico:GDR74_09275, afo:Afer_0104, gac:GACE_0751, bof:FQV39_23320, miv:C4E04_15510, siw:GH266_17055, mop:Mesop_2923, mee:DA075_23700, bof:FQV39_23305, mno:Mnod_3627, mpo:Mpop_4390, tos:Theos_1413, miv:C4E04_17740, stri:C7M71_012470, chel:AL346_20295, abs:AZOBR_110006, dein:DAAJ005_17800, para:BTO02_12835, app:CAP2UW1_2501, mno:Mnod_0039, sphc:CVN68_12545, bbt:BBta_0451, brk:CWS35_19480, moc:BB934_12450, moc:BB934_30565, ster:AOA14_11065, mno:Mnod_4838, gmr:GmarT_33070, moc:BB934_14875, mee:DA075_05080

Subsystem: Glyoxylate and dicarboxylate metabolism